BIFADO (manuelgloeckler/ncmw): D-Galactose
Organism: an organism or community that the file does not name
4 reactions and 4 genes.

- H+ [extraorganism] + D-Galactose_C6H12O6 [extraorganism] -> H+ [cytosol] + D-Galactose_C6H12O6 [cytosol]. D-galactose transport in via proton symport (periplasm), encoded by BIFADO_02356.
- ATP_C10H16N5O13P3 + D-Galactose_C6H12O6 <-> ADP_C10H15N5O10P2 + H+ + alpha-D-Galactose 1-phosphate_C6H13O9P in the cytosol. galactokinase (EC 2.7.1.6), encoded by BIFADO_01815.
- UDPglucose_C15H24N2O17P2 + alpha-D-Galactose 1-phosphate_C6H13O9P <-> D-Glucose 1-phosphate_C6H13O9P + UDPgalactose_C15H24N2O17P2 in the cytosol. UDPglucose--hexose-1-phosphate uridylyltransferase (EC 2.7.7.12), encoded by BIFADO_01816.
- UDPglucose_C15H24N2O17P2 <-> UDPgalactose_C15H24N2O17P2 in the cytosol. UDPglucose 4-epimerase (EC 5.1.3.2), encoded by BIFADO_00656.

Genes: BIFADO_02356, BIFADO_01815, BIFADO_01816, BIFADO_00656